A KEGG organism pathway
Organism: Synechococcus sp. JA-3-3Ab (Prokaryotes > Bacteria > Cyanobacteriota > Synechococcus)
The steps and any description are KEGG's general ones. This genome's genes are matched to them by orthology.

## Reaction sequence 1
1) Pyruvate + Thiamin diphosphate => 2-(alpha-Hydroxyethyl)thiamine diphosphate. Pyruvate + Thiamin diphosphate <=> 2-(alpha-Hydroxyethyl)thiamine diphosphate + CO2 (R00014, EC 1.2.4.1). Catalysed by pyruvate dehydrogenase E1 component subunit alpha: CYA_0519; pyruvate dehydrogenase E1 component subunit beta: CYA_2326.
2) 2-(alpha-Hydroxyethyl)thiamine diphosphate + Enzyme N6-(lipoyl)lysine <=> [Dihydrolipoyllysine-residue acetyltransferase] S-acetyldihydrolipoyllysine + Thiamin diphosphate (R03270, EC 1.2.4.1). Catalysed by pyruvate dehydrogenase E1 component subunit alpha: CYA_0519; pyruvate dehydrogenase E1 component subunit beta: CYA_2326.
3) [Dihydrolipoyllysine-residue acetyltransferase] S-acetyldihydrolipoyllysine => Acetyl-CoA + Enzyme N6-(dihydrolipoyl)lysine. Acetyl-CoA + Enzyme N6-(dihydrolipoyl)lysine <=> CoA + [Dihydrolipoyllysine-residue acetyltransferase] S-acetyldihydrolipoyllysine (R02569, EC 2.3.1.12). Catalysed by pyruvate dehydrogenase E2 component (dihydrolipoyllysine-residue acetyltransferase): CYA_0742.
* Alternative to steps 1-3: Pyruvate => Acetyl-CoA. Pyruvate + CoA + NAD+ <=> Acetyl-CoA + CO2 + NADH + H+ (R00209, EC 1.2.1.104). Catalysed by pyruvate dehydrogenase E1 component subunit alpha: CYA_0519; pyruvate dehydrogenase E1 component subunit beta: CYA_2326; dihydrolipoyl dehydrogenase: lpdA (CYA_2059); pyruvate dehydrogenase E2 component (dihydrolipoyllysine-residue acetyltransferase): CYA_0742.
4) Enzyme N6-(dihydrolipoyl)lysine <=> Enzyme N6-(lipoyl)lysine. Enzyme N6-(dihydrolipoyl)lysine + NAD+ <=> Enzyme N6-(lipoyl)lysine + NADH + H+ (R07618, EC 1.8.1.4). Catalysed by dihydrolipoyl dehydrogenase: lpdA.

## Reaction sequence 2
1) Octanoyl-[acp] => [Lipoyl-carrier protein E2]-N6-octanoyl-L-lysine. Octanoyl-[acp] + Lipoyl-carrier protein E2 <=> [Lipoyl-carrier protein E2]-N6-octanoyl-L-lysine + Acyl-carrier protein (R12427, EC 2.3.1.181). Catalysed by lipoyl(octanoyl) transferase: lipB (CYA_1727).
2) [Lipoyl-carrier protein E2]-N6-octanoyl-L-lysine => Enzyme N6-(dihydrolipoyl)lysine. [Lipoyl-carrier protein E2]-N6-octanoyl-L-lysine + [Fe-S] cluster scaffold protein carrying a [4Fe-4S]2+ cluster + 2 S-Adenosyl-L-methionine + 2 Reduced [2Fe-2S] ferredoxin + 8 H+ <=> Enzyme N6-(dihydrolipoyl)lysine + [Fe-S] cluster scaffold protein + 2 Hydrogen sulfide + 4 Fe2+ + 2 L-Methionine + 2 5'-Deoxyadenosine + 2 Oxidized [2Fe-2S] ferredoxin (R12423, EC 2.8.1.8). Catalysed by lipoyl synthase: lipA-1 (CYA_0692), lipA-2 (CYA_0714), lipA-3 (CYA_2347).
3) From the substrate of step 1: Octanoyl-[acp] => [Glycine cleavage system H]-N6-octanoyl-L-lysine. Octanoyl-[acp] + Glycine cleavage system H <=> [Glycine cleavage system H]-N6-octanoyl-L-lysine + Acyl-carrier protein (R12428, EC 2.3.1.181). Catalysed by lipoyl(octanoyl) transferase: lipB.
4) [Glycine cleavage system H]-N6-octanoyl-L-lysine => Dihydrolipoylprotein. [Glycine cleavage system H]-N6-octanoyl-L-lysine + [Fe-S] cluster scaffold protein carrying a [4Fe-4S]2+ cluster + 2 S-Adenosyl-L-methionine + 2 Reduced [2Fe-2S] ferredoxin + 8 H+ <=> Dihydrolipoylprotein + [Fe-S] cluster scaffold protein + 2 Hydrogen sulfide + 4 Fe2+ + 2 L-Methionine + 2 5'-Deoxyadenosine + 2 Oxidized [2Fe-2S] ferredoxin (R12424, EC 2.8.1.8). Catalysed by lipoyl synthase: lipA-1, lipA-2, lipA-3.

## Reaction sequence 3
1) Glycine + Lipoylprotein <=> [Protein]-S8-aminomethyldihydrolipoyllysine + CO2 (R03425, EC 1.4.4.2). Catalysed by glycine cleavage system P protein (glycine dehydrogenase): gcvP (CYA_2098).
2) [Protein]-S8-aminomethyldihydrolipoyllysine + Tetrahydrofolate <=> Dihydrolipoylprotein + 5,10-Methylenetetrahydrofolate + Ammonia (R04125, EC 2.1.2.10). Catalysed by glycine cleavage system T protein (aminomethyltransferase): gcvT (CYA_1242).
3) Dihydrolipoylprotein <=> Lipoylprotein. Dihydrolipoylprotein + NAD+ <=> Lipoylprotein + NADH + H+ (R03815, EC 1.8.1.4). Catalysed by dihydrolipoyl dehydrogenase: lpdA.
4) From the substrate of step 2: Glycine + Tetrahydrofolate => Ammonia + 5,10-Methylenetetrahydrofolate. Glycine + Tetrahydrofolate + NAD+ <=> 5,10-Methylenetetrahydrofolate + Ammonia + CO2 + NADH + H+ (R01221, EC 1.4.1.27). Catalysed by glycine cleavage system P protein (glycine dehydrogenase): gcvP; dihydrolipoyl dehydrogenase: lpdA; glycine cleavage system T protein (aminomethyltransferase): gcvT; glycine cleavage system H protein: gcvH (CYA_0482).

## Further reactions
* (R)-Lipoate => Lipoyl-AMP. ATP + (R)-Lipoate <=> Diphosphate + Lipoyl-AMP (R07770, EC 6.3.1.20). Catalysed by lipoate---protein ligase: CYA_1633.
* Octanoic acid => [Lipoyl-carrier protein E2]-N6-octanoyl-L-lysine. ATP + Octanoic acid + Lipoyl-carrier protein E2 <=> [Lipoyl-carrier protein E2]-N6-octanoyl-L-lysine + AMP + Diphosphate (R12429, EC 6.3.1.20). Catalysed by lipoate---protein ligase: CYA_1633.
* (R)-Lipoate => Lipoylprotein. ATP + (R)-Lipoate + Glycine cleavage system H <=> Lipoylprotein + AMP + Diphosphate (R12433, EC 6.3.1.20). Catalysed by lipoate---protein ligase: CYA_1633.
* Dihydrolipoate => Dihydrolipoyl-AMP. ATP + Dihydrolipoate <=> Dihydrolipoyl-AMP + Diphosphate (R12434). Catalysed by lipoate---protein ligase: CYA_1633.
* (R)-Lipoate => Enzyme N6-(lipoyl)lysine. ATP + (R)-Lipoate + Lipoyl-carrier protein E2 <=> Enzyme N6-(lipoyl)lysine + AMP + Diphosphate (R12449, EC 6.3.1.20). Catalysed by lipoate---protein ligase: CYA_1633.

This pathway is Lipoic acid metabolism - Synechococcus sp. JA-3-3Ab.
KEGG pathway cya00785
Class: Metabolism > Metabolism of cofactors and vitamins

## Modules complete in this genome
* Glycine cleavage system (M00621)
* Pyruvate oxidation, pyruvate => acetyl-CoA (M00307)
* Lipoic acid biosynthesis, plants and bacteria, octanoyl-ACP => dihydrolipoyl-E2/H (M00881)
